biotin biosynthesis I in an organism or community that the file does not name
Subsystem of KG1 (YunliEricHsieh/IMIC), a genome-scale metabolic model of an organism or community that the file does not name. It holds 7 reactions and 6 genes.
The model file names no subsystems; reactions are grouped by the subsystem or pathway that their identifiers have in BiGG, VMH, KEGG or MetaCyc, so a group may be only a fragment of its pathway.

reaction | equation | compartment | EC | gene rule | PMID
rxn47768_c0: 3-oxo-glutaryl-[acp] methyl ester synthase | Malonyl-acyl-carrierprotein- + Malonyl-acp-methyl-ester <=> CO2 + ACP + 3-Ketoglutaryl-ACP-methyl-ester | cytosol | - | gene-HLX43_04695 and gene-HLX43_00360 | -
rxn21857_c0: 3-oxo-glutaryl-[acp] methyl ester reductase | NADPH + H+ + 3-Ketoglutaryl-ACP-methyl-ester <=> NADP + 3-Hydroxyglutaryl-ACP-methyl-ester | cytosol | 1.1.1.100 | gene-HLX43_08115 | -
rxn21858_c0: RXN-11477 | 3-Hydroxyglutaryl-ACP-methyl-ester => H2O + Enoylglutaryl-ACP-methyl-esters | cytosol | 4.2.1.59 | gene-HLX43_05360 | -
rxn21859_c0: RXN-11478 | NADPH + H+ + Enoylglutaryl-ACP-methyl-esters <=> NADP + Glutaryl-ACP-methyl-esters | cytosol | 1.3.1.10 | gene-HLX43_09645 | -
rxn21861_c0: 3-oxo-pimeloyl-[acp] methyl ester reductase | NADPH + H+ + 3-Ketopimeloyl-ACP-methyl-esters <=> NADP + 3-hydroxypimeloyl-ACP-methyl-esters | cytosol | 1.1.1.100 | gene-HLX43_08115 | -
rxn21862_c0: RXN-11481 | 3-hydroxypimeloyl-ACP-methyl-esters => H2O + Enoylpimeloyl-ACP-methyl-esters | cytosol | 4.2.1.59 | gene-HLX43_05360 | -
rxn17731_c0: biotin synthase | 2 S-Adenosyl-L-methionine + L-Cysteine + Dethiobiotin => L-Alanine + 2 L-Methionine + BIOT + 2 5'-Deoxyadenosine | cytosol | 2.8.1.6 | gene-HLX43_04215 | -

Genes: gene-HLX43_08115, gene-HLX43_05360, gene-HLX43_09645, gene-HLX43_04695, gene-HLX43_00360, gene-HLX43_04215